One subsystem of Lactobacillus gasseri 202-4 (Tjmoutinho/Lactobacillus), a genome-scale metabolic model of Lactobacillus gasseri: 17 reactions and 31 genes.
The model file names no subsystems; reactions are grouped by the subsystem or pathway that their identifiers have in BiGG, VMH, KEGG or MetaCyc, so a group may be only a fragment of its pathway.

reaction | equation | compartment | EC | gene rule | PMID
ATP:oxaloacetate carboxy-lyase (transphosphorylating;phosphoenolpyruvate-forming) | ATP + Oxaloacetate -> ADP + CO2 + Phosphoenolpyruvate | cytosol | 4.1.1.49 | 630527_._3_._peg_._1490 | -
ITP:oxaloacetate carboxy-lyase (adding ITP; phosphoenolpyruvate-forming) | Oxaloacetate + ITP <-> CO2 + Phosphoenolpyruvate + IDP | cytosol | 4.1.1.32 | 630527_._3_._peg_._1103 | -
ATP:pyruvate 2-O-phosphotransferase | ATP + Pyruvate <-> ADP + Phosphoenolpyruvate + H+ | cytosol | 2.7.1.40 | 630527_._3_._peg_._192 | -
2-phospho-D-glycerate hydro-lyase (phosphoenolpyruvate-forming) | 2-Phospho-D-glycerate <-> H2O + Phosphoenolpyruvate | cytosol | 4.2.1.11 | 630527_._3_._peg_._148 or 630527_._3_._peg_._218 or 630527_._3_._peg_._219 or 630527_._3_._peg_._220 or 630527_._3_._peg_._721 | -
Salicin 6-phosphate glucohydrolase | H2O + Salicin-6P -> beta-D-Glucose 6-phosphate + Saligenin | cytosol | 3.2.1.86 | (630527_._3_._peg_._1185 or 630527_._3_._peg_._1638 or 630527_._3_._peg_._327 or 630527_._3_._peg_._332 or 630527_._3_._peg_._333 or 630527_._3_._peg_._339 or 630527_._3_._peg_._568 or 630527_._3_._peg_._647 or 630527_._3_._peg_._759 or 630527_._3_._peg_._760) or (630527_._3_._peg_._1185 or 630527_._3_._peg_._1638 or 630527_._3_._peg_._327 or 630527_._3_._peg_._332 or 630527_._3_._peg_._333 or 630527_._3_._peg_._339 or 630527_._3_._peg_._568 or 630527_._3_._peg_._647 or 630527_._3_._peg_._759 or 630527_._3_._peg_._760) | -
beta-D-Glucose 6-phosphate ketol-isomerase | beta-D-Glucose 6-phosphate <-> D-fructose-6-phosphate | cytosol | 5.3.1.9 | 630527_._3_._peg_._1124 | -
alpha-D-Glucose 6-phosphate ketol-isomerase | D-glucose-6-phosphate <-> beta-D-Glucose 6-phosphate | cytosol | 5.1.3.15, 5.3.1.9 | 630527_._3_._peg_._1124 | -
D-Glyceraldehyde-3-phosphate:NAD+ oxidoreductase(phosphorylating) | NAD + Phosphate + Glyceraldehyde3-phosphate <-> NADH + H+ + 1,3-Bisphospho-D-glycerate | cytosol | 1.2.1.12, 1.2.1.59 | 630527_._3_._peg_._718 | -
ATP:3-phospho-D-glycerate 1-phosphotransferase | ATP + 3-Phosphoglycerate <-> ADP + 1,3-Bisphospho-D-glycerate | cytosol | 2.7.2.3 | 630527_._3_._peg_._719 | -
GTP:oxaloacetate carboxy-lyase (adding GTP;phosphoenolpyruvate-forming) | Oxaloacetate + GTP -> CO2 + GDP + Phosphoenolpyruvate | cytosol | 4.1.1.32 | 630527_._3_._peg_._1103 | -
(S)-Lactate:NAD+ oxidoreductase | NAD + L-Lactate <-> NADH + Pyruvate + H+ | cytosol | 1.1.1.27 | (630527_._3_._peg_._1003 or 630527_._3_._peg_._159 or 630527_._3_._peg_._1627 or 630527_._3_._peg_._255) or (630527_._3_._peg_._1003 or 630527_._3_._peg_._159 or 630527_._3_._peg_._1627 or 630527_._3_._peg_._255) | -
D-glyceraldehyde-3-phosphate aldose-ketose-isomerase | Glyceraldehyde3-phosphate <-> Glycerone-phosphate | cytosol | 5.3.1.1 | 630527_._3_._peg_._720 | -
Arbutin 6-phosphate glucohydrolase | H2O + Arbutin-6P -> Quinol + beta-D-Glucose 6-phosphate | cytosol | 3.2.1.86 | (630527_._3_._peg_._1185 or 630527_._3_._peg_._1638 or 630527_._3_._peg_._327 or 630527_._3_._peg_._332 or 630527_._3_._peg_._333 or 630527_._3_._peg_._339 or 630527_._3_._peg_._568 or 630527_._3_._peg_._647 or 630527_._3_._peg_._759 or 630527_._3_._peg_._760) or (630527_._3_._peg_._1185 or 630527_._3_._peg_._1638 or 630527_._3_._peg_._327 or 630527_._3_._peg_._332 or 630527_._3_._peg_._333 or 630527_._3_._peg_._339 or 630527_._3_._peg_._568 or 630527_._3_._peg_._647 or 630527_._3_._peg_._759 or 630527_._3_._peg_._760) | -
2-Phospho-D-glycerate 2,3-phosphomutase | 2-Phospho-D-glycerate <-> 3-Phosphoglycerate | cytosol | 5.4.2.1, 5.4.2.11, 5.4.2.12 | 630527_._3_._peg_._310 or 630527_._3_._peg_._635 | -
Ethanol:NAD+ oxidoreductase | NAD + Ethanol <-> NADH + H+ + Acetaldehyde | cytosol | 1.1.1.1, 1.1.1.71 | 630527_._3_._peg_._495 or 630527_._3_._peg_._495 | -
alpha-D-Glucose 1-phosphate 1,6-phosphomutase | Glucose-1-phosphate <-> D-glucose-6-phosphate | cytosol | 5.4.2.2, 5.4.2.5 | 630527_._3_._peg_._359 | -
D-glucose 1-epimerase | D-Glucose <-> beta-D-Glucose | cytosol | 5.1.3.3 | 630527_._3_._peg_._707 | -

Genes: 630527_._3_._peg_._1490, 630527_._3_._peg_._1103, 630527_._3_._peg_._192, 630527_._3_._peg_._1185, 630527_._3_._peg_._1638, 630527_._3_._peg_._327, 630527_._3_._peg_._332, 630527_._3_._peg_._333, 630527_._3_._peg_._339, 630527_._3_._peg_._568, 630527_._3_._peg_._647, 630527_._3_._peg_._759, 630527_._3_._peg_._760, 630527_._3_._peg_._718, 630527_._3_._peg_._1124, 630527_._3_._peg_._1003, 630527_._3_._peg_._159, 630527_._3_._peg_._1627, 630527_._3_._peg_._255, 630527_._3_._peg_._720, 630527_._3_._peg_._719, 630527_._3_._peg_._310, 630527_._3_._peg_._635, 630527_._3_._peg_._495, 630527_._3_._peg_._148, 630527_._3_._peg_._218, 630527_._3_._peg_._219, 630527_._3_._peg_._220, 630527_._3_._peg_._721, 630527_._3_._peg_._359, 630527_._3_._peg_._707

Subsystem: Glycolysis / Gluconeogenesis